Cardiolipin Biosynthesis CL(8:0/8:0/i-14:0/i-14:0) (PW352206)

Organism: Homo sapiens
Category: Metabolic

Description:
Cardiolipin (CL) is an important component of the inner mitochondrial membrane where it constitutes about 20% of the total lipid composition. It is essential for the optimal function of numerous enzymes that are involved in mitochondrial energy metabolism (Wikipedia). Cardiolipin biosynthesis occurs mainly in the mitochondria, but there also exists an alternative synthesis route for CDP-diacylglycerol that takes place in the endoplasmic reticulum. This second route may supplement this pathway. All membrane-localized enzymes are coloured dark green in the image. First, dihydroxyacetone phosphate (or glycerone phosphate) from glycolysis is used by the cytosolic enzyme glycerol-3-phosphate dehydrogenase [NAD(+)] to synthesize sn-glycerol 3-phosphate. Second, the mitochondrial outer membrane enzyme glycerol-3-phosphate acyltransferase esterifies an acyl-group to the sn-1 position of sn-glycerol 3-phosphate to form 1-acyl-sn-glycerol 3-phosphate (lysophosphatidic acid or LPA). Third, the enzyme 1-acyl-sn-glycerol-3-phosphate acyltransferase converts LPA into phosphatidic acid (PA or 1,2-diacyl-sn-glycerol 3-phosphate) by esterifying an acyl-group to the sn-2 position of the glycerol backbone. PA is then transferred to the inner mitochondrial membrane to continue cardiolipin synthesis. Fourth, magnesium-dependent phosphatidate cytidylyltransferase catalyzes the conversion of PA into CDP-diacylglycerol. Fifth, CDP-diacylglycerol--glycerol-3-phosphate 3-phosphatidyltransferase synthesizes phosphatidylglycerophosphate (PGP). Sixth, phosphatidylglycerophosphatase and protein-tyrosine phosphatase dephosphorylates PGP to form phosphatidylglycerol (PG). Last, cardiolipin synthase catalyzes the synthesis of cardiolipin by transferring a phosphatidyl group from a second CDP-diacylglycerol to PG. It requires a divalent metal cation cofactor.

Reactions among these elements:
1. Dihydroxyacetone phosphate + NADH => Glycerol 3-phosphate + NAD; catalyst: Glycerol-3-phosphate dehydrogenase [NAD(+)], cytoplasmic (GPD1)
2. Octanoyl-CoA + Glycerol 3-phosphate => Coenzyme A + LysoPA(8:0/0:0); catalyst: Glycerol-3-phosphate acyltransferase (GPAM)
3. LysoPA(8:0/0:0) + Octanoyl-CoA => Coenzyme A + PA(8:0/8:0); catalyst: 1-Acyl-sn-glycerol-3-phosphate acyltransferase epsilon

Proteins:
Glycerol-3-phosphate dehydrogenase [NAD(+)], cytoplasmic (GPD1, P21695); 1-Acyl-sn-glycerol-3-phosphate acyltransferase epsilon (AGPAT5, Q9NUQ2); Phosphatidate cytidylyltransferase 2 (CDS2, O95674); CDP-diacylglycerol--glycerol-3-phosphate 3-phosphatidyltransferase, mitochondrial (PGS1, Q32NB8); Phosphatidylglycerophosphatase and protein-tyrosine phosphatase 1 (PTPMT1, Q8WUK0); Cardiolipin synthase (CRLS1, Q9UJA2); Glycerol-3-phosphate acyltransferase

Genes in the diagram:
GPAM

Metabolites:
CDP-DG(i-14:0/i-14:0); Coenzyme A; Cytidine monophosphate; Cytidine triphosphate; Dihydroxyacetone phosphate; Glycerol 3-phosphate; Hydrogen Ion; LysoPA(8:0/0:0); NAD; NADH; Octanoyl-CoA; PA(8:0/8:0); PG(16:0/16:0); Phosphate; Pyrophosphate; Water

References:
PMID 16678169, PMID 21173190, PMID 22409430, PMID 18238778, PMID 16460752